reduced_model_ZeLa_P2_Bio145 (LewisLabUCSD/iCHO3K): PROPANOATE METABOLISM
Organism: an organism or community that the file does not name
10 reactions and 19 genes.

reaction | equation | compartment | EC | gene rule | PMID
3-hydroxypropionate dehydrogenase | nicotinamide adenine dinucleotide + 3-hydroxypropanoate => proton + nicotinamide adenine dinucleotide - reduced + malonate semialdehyde | mitochondrion | 1.1.1.59 | - | -
methylmalonate-semialdehyde dehydrogenase (malonic semialdehyde), mitochondrial | coenzyme a + nicotinamide adenine dinucleotide + malonate semialdehyde => acetyl-coa + nicotinamide adenine dinucleotide - reduced + co2 | mitochondrion | 1.2.1, 1.2.1.18, 1.2.1.27 | Aldh6a1 | -
2-Hydroxybutyrate:NAD+ oxidoreductase | nicotinamide adenine dinucleotide + 2 hydroxybutyrate c4h7o3 <=> proton + nicotinamide adenine dinucleotide - reduced + 2-oxobutanoate | cytosol | 1.1.1.27 | Ldha or Ldhb or Uevld or Ldhd or LOC100770821 or LOC100751672 | -
Acetoacetyl-CoA:acetate CoA-transferase | atp c10h12n5o13p3 + coenzyme a + acetoacetate => amp c10h12n5o7p + diphosphate + acetoacetyl-coa | cytosol | 6.2.1.16 | Aacs | -
acetate-CoA ligase (ADP-forming) | atp c10h12n5o13p3 + coenzyme a + propionate (n-c3:0) => phosphate + adp c10h12n5o10p2 + propanoyl-coa | cytosol | 6.2.1.13 | Acss2 | -
acetate-CoA ligase (AMP-forming) | coenzyme a + atp c10h12n5o13p3 + propionate (n-c3:0) => propanoyl-coa + amp c10h12n5o7p + diphosphate | mitochondrion | 6.2.1.17 | Acss1 or Acss3 | -
Propanoyl-CoA:FAD 2,3-oxidoreductase, mitochondrial | flavin adenine dinucleotide oxidized + propanoyl-coa => flavin adenine dinucleotide reduced + acryloyl-coa(4-) | mitochondrion | 1.3.8.7 | Acad8 or Acad9 or Acads or Acadsb | -
EC:1.2.7.2 | coenzyme a + nicotinamide adenine dinucleotide + 2-oxobutanoate <=> nicotinamide adenine dinucleotide - reduced + co2 + propanoyl-coa | mitochondrion | - | Bckdha and Bckdhb and Dld and LOC100759869 | -
acetyl-CoA synthase (propionate) | atp c10h12n5o13p3 + coenzyme a + propionate (n-c3:0) => amp c10h12n5o7p + diphosphate + propanoyl-coa | cytosol | 6.2.1.17 | Aacs or Acss2 | -
Acetoacetate decarboxylation (irreversible), mitochondrial | proton + acetoacetate => co2 + Acetone | mitochondrion | 4.1.1.4 | - | -

Genes: Ldha, Ldhb, Uevld, Ldhd, LOC100770821, LOC100751672, Aacs, Acss2, Acss1, Acss3, Aldh6a1, Acad8, Acad9, Acads, Acadsb, Bckdha, Bckdhb, Dld, LOC100759869